EMBL GEMs Rhizobium selenitireducens ATCC BAA 1503: Nucleotide Salvage Pathway
Organism: Rhizobium selenitireducens ATCC BAA 1503
98 reactions and 65 genes.
The model file names no subsystems; reactions are grouped by the subsystem or pathway that their identifiers have in BiGG, VMH, KEGG or MetaCyc, so a group may be only a fragment of its pathway.

- 2',3'-Cyclic UMP + H2O -> 3'-UMP + H+ in the periplasm. 2',3'-cyclic-nucleotide phosphodiesterase (UMP) (periplasm) (EC 3.1.4.16), encoded by WP_028735830.1.
- 3'-UMP + H2O -> Phosphate + Uridine in the periplasm. 3'-nucleotidase (UMP) (periplasm) (EC 3.1.3.6), encoded by WP_028735830.1.
- 2',3'-Cyclic CMP + H2O -> 3'-cmp + H+ in the periplasm. 2',3'-cyclic-nucleotide phosphodiesterase (CMP) (periplasm) (EC 3.1.4.16), encoded by WP_028735830.1.
- 3'-cmp + H2O -> Cytidine + Phosphate in the periplasm. 3'-nucleotidase (CMP) (periplasm) (EC 3.1.3.6), encoded by WP_028735830.1.
- 2',3'-Cyclic AMP + H2O -> 3'-AMP + H+ in the periplasm. 2',3'-cyclic-nucleotide phosphodiesterase (AMP) (periplasm) (EC 3.1.4.16), encoded by WP_028735830.1.
- 3'-AMP + H2O -> Adenosine + Phosphate in the periplasm. 3'-nucleotidase (AMP) (periplasm) (EC 3.1.3.6), encoded by WP_028735830.1.
- 2',3'-Cyclic GMP + H2O -> 3'-GMP + H+ in the periplasm. 2',3'-cyclic-nucleotide phosphodiesterase (GMP) (periplasm) (EC 3.1.4.16), encoded by WP_028735830.1.
- 3'-GMP + H2O -> Guanosine + Phosphate in the periplasm. 3'-nucleotidase (GMP) (periplasm) (EC 3.1.3.6), encoded by WP_028735830.1.
- AMP + ATP <-> 2 ADP in the cytosol. Adenylate kinase (EC 2.7.4.3), encoded by WP_028735886.1.
- AMP + GTP <-> ADP + GDP in the cytosol. Adentylate kinase (GTP) (EC 2.7.4.4), encoded by WP_028735886.1.
- ATP -> CAMP + Diphosphate in the cytosol. Adenylate cyclase (EC 4.6.1.1), encoded by WP_037174266.1 or WP_084638434.1 or WP_084638617.1.
- CAMP + H2O -> AMP + H+ in the cytosol. 3',5'-cyclic-nucleotide phosphodiesterase (EC 3.1.4.53), encoded by WP_037174219.1 or WP_084638484.1.
- AMP + H2O -> Adenine + Alpha-D-Ribose 5-phosphate in the cytosol. AMP nucleosidase (EC 3.2.2.4), encoded by WP_028736204.1.
- Adenine + H+ + H2O -> Hypoxanthine + Ammonium in the cytosol. Adenine deaminase (EC 3.5.4.2), encoded by WP_028736305.1.
- H2O + Hypoxanthine + NAD+ -> H+ + NADH + Xanthine in the cytosol. Hypoxanthine dehydrogenase (EC 1.17.1.4), encoded by WP_028735329.1 or WP_028735330.1 or (WP_028736324.1 and WP_028736325.1).
- Phosphate + Xanthosine <-> Alpha-D-Ribose 1-phosphate + Xanthine in the cytosol. Purine-nucleoside phosphorylase (Xanthosine) (EC 2.4.2.1), encoded by WP_028738423.1.
- Adenosine + Phosphate <-> Adenine + Alpha-D-Ribose 1-phosphate in the cytosol. Purine-nucleoside phosphorylase (Adenosine) (EC 2.4.2.1), encoded by WP_028738423.1.
- Adenine + 5-Phospho-alpha-D-ribose 1-diphosphate -> AMP + Diphosphate in the cytosol. Adenine phosphoribosyltransferase (EC 2.4.2.8), encoded by WP_028735706.1 or WP_028737067.1 or WP_028738007.1.
- Deoxyadenosine + Phosphate <-> 2-Deoxy-D-ribose 1-phosphate + Adenine in the cytosol. Purine-nucleoside phosphorylase (Deoxyadenosine) (EC 2.4.2.1), encoded by WP_028738423.1.
- Deoxyuridine + Phosphate <-> 2-Deoxy-D-ribose 1-phosphate + Uracil in the cytosol. Deoxyuridine phosphorylase (EC 2.4.2.4), encoded by WP_028738423.1 or WP_028738425.1.
- Deoxyguanosine + Phosphate <-> 2-Deoxy-D-ribose 1-phosphate + Guanine in the cytosol. Purine-nucleoside phosphorylase (Deoxyguanosine) (EC 2.4.2.4), encoded by WP_028738423.1.
- Deoxyinosine + Phosphate <-> 2-Deoxy-D-ribose 1-phosphate + Hypoxanthine in the cytosol. Purine-nucleoside phosphorylase (Deoxyinosine) (EC 2.4.2.4), encoded by WP_028738423.1.
- Phosphate + Thymidine <-> 2-Deoxy-D-ribose 1-phosphate + Thymine in the cytosol. Thymidine phosphorylase (EC 2.4.2.4), encoded by WP_028738425.1.
- Hypoxanthine + 5-Phospho-alpha-D-ribose 1-diphosphate -> IMP + Diphosphate in the cytosol. Hypoxanthine phosphoribosyltransferase (Hypoxanthine) (EC 2.4.2.8), encoded by WP_028735855.1 or WP_028737067.1.
- Inosine + Phosphate <-> Hypoxanthine + Alpha-D-Ribose 1-phosphate in the cytosol. Purine-nucleoside phosphorylase (Inosine) (EC 2.4.2.15), encoded by WP_028738423.1.
- Guanosine + Phosphate <-> Guanine + Alpha-D-Ribose 1-phosphate in the cytosol. Purine-nucleoside phosphorylase (Guanosine) (EC 2.4.2.15), encoded by WP_028738423.1.
- Guanine + H+ + H2O -> Ammonium + Xanthine in the cytosol. Guanine deaminase (EC 3.5.4.3), encoded by WP_028736332.1.
- H2O + NAD+ + Xanthine -> H+ + NADH + Urate in the cytosol. Xanthine dehydrogenase (EC 1.17.1.4), encoded by WP_028735329.1 or WP_028735330.1 or (WP_028736324.1 and WP_028736325.1).
- 5-Phospho-alpha-D-ribose 1-diphosphate + Xanthine -> Diphosphate + Xanthosine 5'-phosphate in the cytosol. Xanthine phosphoribosyltransferase (EC 2.4.2.8), encoded by WP_028735855.1 or WP_028737067.1.
- H2O + Xanthosine 5'-phosphate -> Phosphate + Xanthosine in the cytosol. 5'-nucleotidase (XMP) (EC 3.1.3.5), encoded by WP_028735830.1.
- H2O + Xanthosine -> D-Ribose + Xanthine in the cytosol. Xanthosine hydrolase (EC 3.2.2.1), encoded by WP_028735099.1 or WP_028738803.1.
- Guanine + 5-Phospho-alpha-D-ribose 1-diphosphate -> GMP + Diphosphate in the cytosol. Guanine phosphoribosyltransferase (EC 2.4.2.8), encoded by WP_028735855.1 or WP_028737067.1 or WP_028738007.1.
- ATP + GMP <-> ADP + GDP in the cytosol. Guanylate kinase (GMP:ATP) (EC 2.7.4.8), encoded by WP_028736112.1.
- GMP + H2O -> Guanosine + Phosphate in the cytosol. 5'-nucleotidase (GMP) (EC 3.1.3.5), encoded by WP_028735830.1.
- 5-Phospho-alpha-D-ribose 1-diphosphate + Uracil -> Diphosphate + UMP in the cytosol. Uracil phosphoribosyltransferase (EC 2.4.2.9), encoded by WP_028738427.1.
- H2O + UMP -> Phosphate + Uridine in the cytosol. 5'-nucleotidase (UMP) (EC 3.1.3.5), encoded by WP_028735830.1 or WP_028736755.1.
- ATP + UMP <-> ADP + UDP in the cytosol. UMP kinase (EC 2.7.4.4), encoded by WP_028735035.1 or WP_028737465.1.
- 2 ATP + H+ -> P1,P4-Bis(5'-adenosyl) tetraphosphate + Diphosphate in the cytosol. Ap4A synthetase (EC 2.7.7), encoded by WP_028736683.1.
- P1,P4-Bis(5'-adenosyl) tetraphosphate + H2O -> 2 ADP + 2 H+ in the cytosol. Ap4A hydrolase (EC 3.6.1.41), no gene assigned.
- ATP + H+ + H2O -> ITP + Ammonium in the cytosol. ATP amine hydrolysis (spontaneous) (EC 3.5.4.18), spontaneous (no gene).
- AMP + ITP <-> ADP + IDP in the cytosol. Adentylate kinase (ITP), encoded by WP_028735886.1.
- H2O + ITP -> H+ + IDP + Phosphate in the cytosol. Nucleoside-triphosphatase (ITP) (EC 3.6.1.5), encoded by WP_084638532.1.
- H2O + ITP -> H+ + IMP + Diphosphate in the cytosol. Nucleoside triphosphate pyrophosphorylase (itp) (EC 3.6.1.8), encoded by WP_028738763.1.
- Cytosine + H+ + H2O -> Ammonium + Uracil in the cytosol. Cytosine deaminase (EC 3.5.4.1), encoded by WP_028736440.1.
- ATP + CMP <-> ADP + CDP in the cytosol. Cytidylate kinase (CMP) (EC 2.7.4.25), encoded by WP_028737465.1.
- ATP + CDP <-> ADP + CTP in the cytosol. Nucleoside-diphosphate kinase (ATP:CDP) (EC 2.7.4.6), encoded by WP_028735886.1 or WP_028736091.1.
- CTP + H2O -> CDP + H+ + Phosphate in the cytosol. Nucleoside-triphosphatase (CTP) (EC 3.6.1.5), encoded by WP_084638532.1.
- CDP + H+ + Phosphoenolpyruvate -> CTP + Pyruvate in the cytosol. Pyruvate kinase(4) (EC 2.7.1.40), encoded by WP_028738914.1.
- CTP + H2O -> CMP + H+ + Diphosphate in the cytosol. Nucleoside triphosphate pyrophosphorylase (ctp) (EC 3.6.1.8), encoded by WP_028735259.1 or WP_028736155.1 or WP_028738260.1.
- CDP + Reduced thioredoxin -> DCDP + H2O + Oxidized thioredoxin in the cytosol. Ribonucleoside-diphosphate reductase (CDP) (EC 1.17.4.1), encoded by WP_028735857.1 or WP_028737891.1 or WP_028738836.1.
- ATP + DCMP <-> ADP + DCDP in the cytosol. Cytidylate kinase (dCMP) (EC 2.7.4.25), encoded by WP_028737465.1.
- ATP + DCDP <-> ADP + DCTP in the cytosol. Nucleoside-diphosphate kinase (ATP:dCDP) (EC 2.7.4.6), encoded by WP_028735886.1 or WP_028736091.1.
- DCTP + H2O -> DCMP + H+ + Diphosphate in the cytosol. Nucleoside triphosphate pyrophosphorylase (dctp) (EC 3.6.1.65), encoded by WP_028735259.1 or WP_028736155.1 or WP_028738260.1.
- DCMP + H2O -> Deoxycytidine + Phosphate in the cytosol. 5'-nucleotidase (dCMP) (EC 3.1.3.89), encoded by WP_028735830.1.
- Deoxycytidine + H+ + H2O -> Deoxyuridine + Ammonium in the cytosol. Deoxycytidine deaminase (EC 3.5.4.5), encoded by WP_028738422.1.
- 2 GTP -> 2 Diphosphate + Cyclic diguanosine monophosphate in the cytosol. Diguanylate cyclase, encoded by WP_028735951.1 or WP_028736777.1 or WP_028736842.1 or WP_028738234.1 or WP_028738501.1 or WP_028738502.1 or WP_037172677.1 or WP_051438774.1 or WP_051438781.1 or WP_051438833.1 or WP_051438960.1 or WP_051439182.1 or WP_084638472.1 or WP_084638475.1 or WP_084638495.1 or WP_084638593.1 or WP_084638674.1.
- GTP + H+ + H2O -> Ammonium + XTP in the cytosol. GTP amine hydrolysis (spontaneous), spontaneous (no gene).
- H2O + XTP -> H+ + Diphosphate + Xanthosine 5'-phosphate in the cytosol. Nucleoside triphosphate pyrophosphorylase (xtp) (EC 3.6.1.66), encoded by WP_028738763.1.
- GTP -> 3',5'-Cyclic GMP + Diphosphate in the cytosol. Guanylate cyclase (EC 4.6.1.2), encoded by WP_037174266.1.
- 3',5'-Cyclic GMP + H2O -> GMP + H+ in the cytosol. 3',5'-cyclic-nucleotide phosphodiesterase (EC 3.1.4.35), encoded by WP_037174219.1.
- H2O + 5-Phosphoguanylyl(3->5)guanosine -> 2 GMP + H+ in the cytosol. Linear diguanylate phosphodiesterase, no gene assigned.
- ATP + GDP <-> ADP + GTP in the cytosol. Nucleoside-diphosphate kinase (ATP:GDP) (EC 2.7.4.6), encoded by WP_028735886.1 or WP_028736091.1.
- ATP + UDP <-> ADP + UTP in the cytosol. Nucleoside-diphosphate kinase (ATP:UDP) (EC 2.7.4.6), encoded by WP_028735886.1 or WP_028736091.1.
- H2O + UTP -> H+ + Diphosphate + UMP in the cytosol. Nucleoside triphosphate pyrophosphorylase (utp) (EC 3.6.1.8), encoded by WP_028735259.1.
- ATP + H+ + Nicotinate D-ribonucleotide <-> Deamino-NAD+ + Diphosphate in the cytosol. Nicotinate-nucleotide adenylyltransferase (EC 2.7.7.18), encoded by WP_084638548.1.
- CMP + H2O -> Cytidine + Phosphate in the cytosol. 5'-nucleotidase (CMP) (EC 3.1.3.91), encoded by WP_028735830.1.
- Cytidine + H+ + H2O -> Ammonium + Uridine in the cytosol. Cytidine deaminase (EC 3.5.4.5), encoded by WP_028738422.1.
- AMP + H2O -> Adenosine + Phosphate in the cytosol. 5'-nucleotidase (AMP) (EC 3.1.3.5), encoded by WP_028735830.1.
- Adenosine + H+ + H2O -> Inosine + Ammonium in the cytosol. Adenosine deaminase (EC 3.5.4.4), encoded by WP_028738428.1.
- H2O + Inosine -> Hypoxanthine + D-Ribose in the cytosol. Inosine hydrolase (EC 3.2.2.8), encoded by WP_028735099.1 or WP_028738803.1.
- Adenosine + ATP -> ADP + AMP + H+ in the cytosol. Adenosine kinase (EC 2.7.1.74), encoded by WP_028735886.1 or WP_028737432.1.
- GTP + H2O -> GDP + H+ + Phosphate in the cytosol. Nucleoside-triphosphatase (GTP) (EC 3.6.5.6), encoded by WP_084638532.1.
- GTP + H2O -> GMP + H+ + Diphosphate in the cytosol. Nucleoside triphosphate pyrophosphorylase (gtp) (EC 3.6.1.8), encoded by WP_028735259.1 or WP_028736155.1 or WP_028738260.1.
- ATP + H2O -> AMP + H+ + Diphosphate in the cytosol. Nucleoside triphosphate pyrophosphorylase (atp) (EC 3.6.1.8), encoded by WP_028735259.1.
- H+ + Phosphoenolpyruvate + UDP -> Pyruvate + UTP in the cytosol. Pyruvate kinase(2) (EC 2.7.1.40), encoded by WP_028738914.1.
- GDP + H+ + Phosphoenolpyruvate -> GTP + Pyruvate in the cytosol. Pyruvate kinase(3) (EC 2.7.1.40), encoded by WP_028738914.1.
- ADP + Reduced thioredoxin -> DADP + H2O + Oxidized thioredoxin in the cytosol. Ribonucleoside-diphosphate reductase (ADP) (EC 1.17.4.1), encoded by WP_028735857.1 or WP_028737891.1 or WP_028738836.1.
- ATP + DAMP <-> ADP + DADP in the cytosol. Deoxyadenylate kinase (EC 2.7.4.3), encoded by WP_028735721.1 or WP_028735886.1.
- ATP + DADP <-> ADP + DATP in the cytosol. Nucleoside-diphosphate kinase (ATP:dADP) (EC 2.7.4.6), encoded by WP_028735886.1 or WP_028736091.1.
- DATP + H2O -> DAMP + H+ + Diphosphate in the cytosol. Nucleoside triphosphate pyrophosphorylase (datp) (EC 3.6.1.19), encoded by WP_028735259.1.
- DAMP + H2O -> Deoxyadenosine + Phosphate in the cytosol. 5'-nucleotidase (dAMP) (EC 3.1.3.89), encoded by WP_028735830.1.
- Deoxyadenosine + H+ + H2O -> Deoxyinosine + Ammonium in the cytosol. Deoxyadenosine deaminase (EC 3.5.4.4), encoded by WP_028738428.1.
- GDP + Reduced thioredoxin -> DGDP + H2O + Oxidized thioredoxin in the cytosol. Ribonucleoside-diphosphate reductase (GDP) (EC 1.17.4.1), encoded by WP_028735857.1 or WP_028737891.1 or WP_028738836.1.
- ATP + DGMP <-> ADP + DGDP in the cytosol. Deoxyguanylate kinase (dGMP:ATP) (EC 2.7.4.8), encoded by WP_028736112.1.
- ATP + DGDP <-> ADP + DGTP in the cytosol. Nucleoside-diphosphate kinase (ATP:dGDP) (EC 2.7.4.6), encoded by WP_028735886.1 or WP_028736091.1.
- DGTP + H2O -> DGMP + H+ + Diphosphate in the cytosol. Nucleoside triphosphate pyrophosphorylase (dgtp) (EC 3.6.1.19), encoded by WP_028735259.1 or WP_028736155.1 or WP_028738260.1.
- DGMP + H2O -> Deoxyguanosine + Phosphate in the cytosol. 5'-nucleotidase (dGMP) (EC 3.1.3.89), encoded by WP_028735830.1.
- DGTP + H2O -> Deoxyguanosine + Inorganic triphosphate in the cytosol. Nucleoside triphosphate tripolyhydrolase (EC 3.1.5.1), encoded by WP_028735807.1.
- Reduced thioredoxin + UDP -> DUDP + H2O + Oxidized thioredoxin in the cytosol. Ribonucleoside-diphosphate reductase (UDP) (EC 1.17.4.1), encoded by WP_028735857.1 or WP_028737891.1 or WP_028738836.1.
- ATP + DUDP <-> ADP + DUTP in the cytosol. Nucleoside-diphosphate kinase (ATP:dUDP) (EC 2.7.4.6), encoded by WP_028735886.1 or WP_028736091.1.
- DUTP + H2O -> DUMP + H+ + Diphosphate in the cytosol. DUTP diphosphatase (EC 3.6.1.23), encoded by WP_028738737.1.
- DUMP + H2O -> Deoxyuridine + Phosphate in the cytosol. 5'-nucleotidase (dUMP) (EC 3.1.3.89), encoded by WP_028735830.1 or WP_028736755.1.
- DUMP + 5,10-Methylenetetrahydrofolate -> 7,8-Dihydrofolate + DTMP in the cytosol. Thymidylate synthase (EC 2.1.1.45), encoded by WP_028735511.1.
- ATP + DTMP <-> ADP + DTDP in the cytosol. DTMP kinase (EC 2.7.4.9), encoded by WP_051438755.1.
- ATP + DTDP <-> ADP + DTTP in the cytosol. Nucleoside-diphosphate kinase (ATP:dTDP) (EC 2.7.4.6), encoded by WP_028735886.1 or WP_028736091.1.
- DTTP + H2O -> DTMP + H+ + Diphosphate in the cytosol. Nucleoside triphosphate pyrophosphorylase (dttp) (EC 3.6.1.19), encoded by WP_028735259.1.
- DTMP + H2O -> Phosphate + Thymidine in the cytosol. 5'-nucleotidase (dTMP) (EC 3.1.3.89), encoded by WP_028735830.1 or WP_028736755.1.
- ATP + DUMP <-> ADP + DUDP in the cytosol. Uridylate kinase (dUMP) (EC 2.7.4.9), encoded by WP_028735035.1.